Path2Models BMID000000141703: Methane metabolism
Organism: Rickettsia prowazekii str. Katsinyian
7 reactions and 9 genes.
The model assigns no subsystems; reactions are grouped by the KEGG pathway of their KEGG reaction, so a group may be only a fragment of its pathway. Arrows are two-way because the pipeline did not curate directions.

reaction | equation | compartment | EC | gene rule | PMID
MNXR3464_i: (S)-malate:NAD+ oxidoreductase | H(+) + NADH(2-) + oxaloacetate <-> NAD(+) + (S)-malate | intracellular | 1.1.1.299, 1.1.1.37, 1.1.1.38 | M9Y_01835 | -
MNXR4502_i: acetyl-CoA:phosphate acetyltransferase | CoA + acetyl phosphate(2-) <-> acetyl-CoA(4-) + phosphate | intracellular | 2.3.1.8 | M9Y_00520 | -
MNXR56605_i: pyruvate:ferredoxin 2-oxidoreductase (CoA-acetylating) | H(+) + CO(2) + reduced ferredoxin + acetyl-CoA(4-) <-> CoA + oxidized ferredoxin + pyruvate | intracellular | 1.2.7.-, 1.2.7.1 | M9Y_01275 or M9Y_01280 or M9Y_02240 or M9Y_02550 or M9Y_03905 | -
MNXR390_i: ATP:acetate phosphotransferase | acetyl phosphate(2-) + ADP <-> acetate + ATP | intracellular | 2.7.2.1, 2.7.2.15 | M9Y_00525 | -
MNXR2619_i: 5,10-Methylenetetrahydrofolate:glycine hydroxymethyltransferase | (6R)-5,10-methylenetetrahydrofolate + H2O + glycine <-> L-serine + (6S)-5,6,7,8-tetrahydrofolate | intracellular | 2.1.2.1 | M9Y_03600 | -
MNXR18595_i: 5,10-methylenetetrahydromethanopterin:glycine hydroxymethyltransferase | H2O + glycine + 5,10-methylenetetrahydromethanopterin(3-) <-> L-serine + 5,6,7,8-tetrahydromethanopterin(3-) | intracellular | 2.1.2.-, 2.1.2.1 | M9Y_03600 | -
MNXR5465_i: L-Serine:glyoxylate aminotransferase | L-serine + glyoxylate <-> glycine + 3-hydroxypyruvate | intracellular | 2.6.1.45 | M9Y_03600 | -